Achromobacter xylosoxidans GCA_028462445.1 (cristalzucsd/Achromobacter_xylosoxidans): Inorganic Ion Transport and Metabolism
Organism: Achromobacter xylosoxidans
78 reactions and 56 genes.
The model file names no subsystems; reactions are grouped by the subsystem or pathway that their identifiers have in BiGG, VMH, KEGG or MetaCyc, so a group may be only a fragment of its pathway.

reaction | equation | compartment | EC | gene rule | PMID
H2SO: Hydrogen sulfide oxidation | 2 O2 + Hydrogen sulfide -> 2 H+ + Sulfate | cytoplasm | - | - | -
O2tpp: O2 transport via diffusion (periplasm) | O2 [periplasm] <-> O2 [cytoplasm] | several | - | none (spontaneous) | -
FEENTERtex: Enterochelin transport (secretion periplasm) | H+ [periplasm] + Enterochelin [periplasm] -> H+ [cytoplasm] + Enterochelin [extracellular] | several | - | G_MDC6160536__46__1 | -
FEENTERexs: Enterobactin Fe(III) binding (spontaneous) | Iron (Fe3+) + Enterochelin -> Fe-enterobactin | extracellular | - | none (spontaneous) | -
NOtpp: NO transport (diffusion) | Nitric oxide [periplasm] <-> Nitric oxide [cytoplasm] | several | - | none (spontaneous) | -
N2Otpp: Nitrious oxide transport (diffusion) | Nitrous oxide [periplasm] <-> Nitrous oxide [cytoplasm] | several | - | none (spontaneous) | -
FECRMexs: Ferrichrome Fe(III)-loading reaction (spontaneous) | Ferrichrome minus Fe(III) + Iron (Fe3+) -> Ferrichrome | extracellular | - | none (spontaneous) | -
ARBTNexs: Aerobactin Fe-loading reaction (spontaneous) | Aerobactin minus Fe3 + Iron (Fe3+) -> Aerobactin | extracellular | - | none (spontaneous) | -
FEOXAMexs: Ferroxamine Fe3-loading reaction (spontaneous) | Iron (Fe3+) + Ferroxamine minus Fe(3) -> Generic ferrioxamine-Fe-III | extracellular | - | none (spontaneous) | -
FE3HOXexs: Fe(III) hydroxamate Fe-loading reaction (spontaneaous) | Iron (Fe3+) + Fe(III)hydoxamate, unloaded -> Fe(III)hydroxamate | extracellular | - | none (spontaneous) | -
CPGNexs: Coprogen Fe-loading reaction (spontaneaous) | Coprogen unloaded (no Fe(III)) + Iron (Fe3+) -> Coprogen | extracellular | - | none (spontaneous) | -
NH4tpp: Ammonia reversible transport (periplasm) | Ammonium [periplasm] <-> Ammonium [cytoplasm] | several | - | G_MDC6162508__46__1 | -
NO3t7pp: Nitrate transport in via nitrite antiport (periplasm) | Nitrate [periplasm] + Nitrite [cytoplasm] -> Nitrite [periplasm] + Nitrate [cytoplasm] | several | - | G_MDC6160251__46__1 or G_MDC6160252__46__1 | -
TUNGSabcpp: Tungstate transport via ABC system (periplasm) | ATP [cytoplasm] + Tungstate [periplasm] + H2O [cytoplasm] -> H+ [cytoplasm] + ADP [cytoplasm] + Phosphate [cytoplasm] + Tungstate [cytoplasm] | several | 3.6.3.55 | G_MDC6165191__46__1 and G_MDC6165192__46__1 and G_MDC6165193__46__1 | -
MOBDabcpp: Molybdate transport via ABC system (periplasm) | ATP [cytoplasm] + Molybdate [periplasm] + H2O [cytoplasm] -> H+ [cytoplasm] + ADP [cytoplasm] + Phosphate [cytoplasm] + Molybdate [cytoplasm] | several | 3.6.3.29 | G_MDC6165191__46__1 and G_MDC6165192__46__1 and G_MDC6165193__46__1 | -
MG2uabcpp: Magnesium (Mg+2) ABC transporter (ubtake, periplasm) | ATP [cytoplasm] + Magnesium [periplasm] + H2O [cytoplasm] -> H+ [cytoplasm] + Magnesium [cytoplasm] + ADP [cytoplasm] + Phosphate [cytoplasm] | several | 3.6.3.2 | G_MDC6162889__46__1 | -
MG2t3_2pp: Magnesium (Mg+2) transport in/out via proton antiport (periplasm) | 2 H+ [cytoplasm] + Magnesium [periplasm] <-> 2 H+ [periplasm] + Magnesium [cytoplasm] | several | - | - | -
SO2tpp: SO2 transport via diffusion (periplasm) | Sulfur dioxide [periplasm] <-> Sulfur dioxide [cytoplasm] | several | - | none (spontaneous) | -
SO4t2pp: Sulfate transport in via proton symport (periplasm to cytoplasm) | H+ [periplasm] + Sulfate [periplasm] -> H+ [cytoplasm] + Sulfate [cytoplasm] | several | - | - | -
CAt6pp: Calcium / sodium antiporter (1:1) | Sodium [periplasm] + Calcium [cytoplasm] <-> Calcium [periplasm] + Sodium [cytoplasm] | several | - | - | -
MG2tpp: Magnesium (+2) transport in via diffusion | Magnesium [periplasm] -> Magnesium [cytoplasm] | several | - | G_MDC6164480__46__1 | -
CLt3_2pp: Chloride transport out via proton antiport (2:1) (periplasm) | H+ [cytoplasm] + 2 Chloride [periplasm] -> H+ [periplasm] + 2 Chloride [cytoplasm] | several | - | G_MDC6162597__46__1 | -
FE3DCITexs: Dicitrate Fe(III) binding (spontaneous) | 2 Citrate + Iron (Fe3+) -> Fe(III)dicitrate | extracellular | - | none (spontaneous) | -
PIt2rpp: Phosphate reversible transport via symport (periplasm) | H+ [periplasm] + Phosphate [periplasm] -> H+ [cytoplasm] + Phosphate [cytoplasm] | several | - | G_MDC6164837__46__1 | -
CLtipp: Chloride ion transport in via diffusion (periplasm) | Chloride [periplasm] -> Chloride [cytoplasm] | several | - | G_MDC6162597__46__1 | -
PItpp: Phosphate export via facillated diffusion (periplasm) | Phosphate [cytoplasm] -> Phosphate [periplasm] | several | - | G_MDC6161284__46__1 | -
TSULabcpp: Thiosulfate transport via ABC system (periplasm) | ATP [cytoplasm] + H2O [cytoplasm] + Thiosulfate [periplasm] -> H+ [cytoplasm] + ADP [cytoplasm] + Phosphate [cytoplasm] + Thiosulfate [cytoplasm] | several | 3.6.3.25 | G_MDC6161340__46__1 | -
SULabcpp: Sulfate transport via ABC system (periplasm) | ATP [cytoplasm] + H2O [cytoplasm] + Sulfate [periplasm] -> H+ [cytoplasm] + ADP [cytoplasm] + Phosphate [cytoplasm] + Sulfate [cytoplasm] | several | 3.6.3.25 | G_MDC6161340__46__1 | -
AMPNTAT: Aminoalkylphosphonate N-acetyltransferase | Acetyl-CoA + Aminomethylphosphonate -> 2-N-acetamidomethylphosphonate + CoA | cytoplasm | - | G_MDC6161888__46__1 | -
FE3DCITR5: Ferric-dicitrate reductase via nadph | 2 Fe(III)dicitrate + NADPH -> H+ + 2 Fe2+ + NADP+ + 4 Citrate | cytoplasm | - | G_MDC6162277__46__1 | -
FE2t3pp: Iron (Fe+2) transport out via proton antiport (periplasm) | H+ [periplasm] + Fe2+ [cytoplasm] -> Fe2+ [periplasm] + H+ [cytoplasm] | several | - | G_MDC6160140__46__1 | -
FEROpp: Ferroxidase | 4 Fe2+ + 4 H+ + O2 -> 2 H2O + 4 Iron (Fe3+) | periplasm | 1.16.3.1 | G_MDC6164257__46__1 | -
FE3abcpp: Iron (III) transport via ABC system (periplasm to cytoplasm) | ATP [cytoplasm] + H2O [cytoplasm] + Iron (Fe3+) [periplasm] -> H+ [cytoplasm] + ADP [cytoplasm] + Phosphate [cytoplasm] + Iron (Fe3+) [cytoplasm] | several | 3.6.3.30 | - | -
FE2tpp: Iron (+2) transport in via permease (no H+) | Fe2+ [periplasm] -> Fe2+ [cytoplasm] | several | - | G_MDC6163438__46__1 | -
FE2t2pp: Iron (II) transport in via proton symport (periplasm) | Fe2+ [periplasm] + H+ [periplasm] -> H+ [cytoplasm] + Fe2+ [cytoplasm] | several | - | G_MDC6165238__46__1 | -
PIuabcpp: Phosphate transport via ABC system (uptake, periplasm) | ATP [cytoplasm] + H2O [cytoplasm] + Phosphate [periplasm] -> H+ [cytoplasm] + ADP [cytoplasm] + 2 Phosphate [cytoplasm] | several | 3.6.3.27 | G_MDC6165448__46__1 and G_MDC6165446__46__1 and G_MDC6165447__46__1 and G_MDC6165449__46__1 | -
NAt3_2pp: Sodium proton antiporter (H:NA is 2) (periplasm) | 2 H+ [periplasm] + Sodium [cytoplasm] -> 2 H+ [cytoplasm] + Sodium [periplasm] | several | - | G_MDC6165365__46__1 | -
CYANSTpp: Cyanide sulfurtransferase (periplasmic) | Hydrogen cyanide + Thiosulfate -> Thiocyanate + H+ + Sulfite | periplasm | 2.8.1.1 | G_MDC6161280__46__1 | -
SELabcpp: Selenatenate transport via ABC system (periplasm) | ATP [cytoplasm] + Selenate [periplasm] + H2O [cytoplasm] -> H+ [cytoplasm] + ADP [cytoplasm] + Phosphate [cytoplasm] + Selenate [cytoplasm] | several | - | G_MDC6160373__46__1 or G_MDC6160374__46__1 | -
DHBSZ3FEabcpp: 23dhbsz3 Fe III transport via ABC system periplasm | ATP [cytoplasm] + H2O [cytoplasm] + 2-3-dihydroxybenzoylserine trimer-Fe-III [periplasm] -> H+ [cytoplasm] + ADP [cytoplasm] + Phosphate [cytoplasm] + 2-3-dihydroxybenzoylserine trimer-Fe-III [cytoplasm] | several | - | G_MDC6165647__46__1 and G_MDC6160336__46__1 and G_MDC6160337__46__1 and G_MDC6160338__46__1 | -
FE3DHBZS3R: Fe(III)-(2,3-dihydroxybenzoylserine)3 reductase via NADPH | NADPH + 2 2-3-dihydroxybenzoylserine trimer-Fe-III -> 3 H+ + 2 Fe2+ + NADP+ + 2 2-3-dihydroxybenzoylserine trimer | cytoplasm | - | G_MDC6162277__46__1 | -
FECRMabcpp: Ferrichrome transport via ABC system (periplasm) | ATP [cytoplasm] + Ferrichrome [periplasm] + H2O [cytoplasm] -> H+ [cytoplasm] + ADP [cytoplasm] + Phosphate [cytoplasm] + Ferrichrome [cytoplasm] | several | 3.6.3.34 | G_MDC6165647__46__1 and G_MDC6160336__46__1 and G_MDC6160337__46__1 | -
FE3DCITabcpp: Iron transport from ferric-dicitrate via ABC system (periplasm) | ATP [cytoplasm] + H2O [cytoplasm] + Fe(III)dicitrate [periplasm] -> H+ [cytoplasm] + ADP [cytoplasm] + Phosphate [cytoplasm] + Iron (Fe3+) [cytoplasm] + 2 Citrate [cytoplasm] | several | - | G_MDC6160336__46__1 and G_MDC6165647__46__1 | -
FE3HOXabcpp: Ferric-dicitrate transport via ABC system (periplasm) | ATP [cytoplasm] + H2O [cytoplasm] + Fe(III)hydroxamate [periplasm] -> H+ [cytoplasm] + ADP [cytoplasm] + Phosphate [cytoplasm] + Fe(III)hydroxamate [cytoplasm] | several | - | G_MDC6165647__46__1 and G_MDC6160336__46__1 | -
FEENTERabcpp: Fe-enterobactin transport via ABC system (periplasm) | ATP [cytoplasm] + H2O [cytoplasm] + Fe-enterobactin [periplasm] -> H+ [cytoplasm] + ADP [cytoplasm] + Phosphate [cytoplasm] + Fe-enterobactin [cytoplasm] | several | 3.6.3.34 | (G_MDC6165647__46__1 and G_MDC6160336__46__1 and G_MDC6160337__46__1) or G_MDC6160338__46__1 | -
FEENTERR4: Fe-enterobactin reduction via nadph | NADPH + 2 Fe-enterobactin -> H+ + 2 Fe2+ + NADP+ + 2 Enterochelin | cytoplasm | - | G_MDC6162277__46__1 | -
CU1abcpp: Copper (Cu +1) ABC transporter (periplasm) | ATP [cytoplasm] + H2O [cytoplasm] + Cu+ [cytoplasm] -> H+ [cytoplasm] + ADP [cytoplasm] + Phosphate [cytoplasm] + Cu+ [periplasm] | several | 3.6.3.54 | G_MDC6161995__46__1 | -
HG2abcpp: Mercury (Hg+2) ABC transporter (periplasm) | Mercury charged 2 [cytoplasm] + ATP [cytoplasm] + H2O [cytoplasm] -> H+ [cytoplasm] + ADP [cytoplasm] + Phosphate [cytoplasm] + Mercury charged 2 [periplasm] | several | - | G_MDC6161995__46__1 | -
HG2t3pp: Mercury (Hg+2) transport out via proton antiport (periplasm) | H+ [periplasm] + Mercury charged 2 [cytoplasm] -> H+ [cytoplasm] + Mercury charged 2 [periplasm] | several | - | G_MDC6160140__46__1 | -
FDMO: FMNH2-dependent monooxygenase | O2 + Isethionic acid + Reduced FMN -> H+ + Sulfite + H2O + FMN + Glycolaldehyde | cytoplasm | 1.14.14.5 | G_MDC6160701__46__1 | -
FDMO3: FMNH2-dependent monooxygenase (ethanesulfonate) | O2 + Reduced FMN + Ethanesulfonate -> H+ + Sulfite + H2O + FMN + Acetaldehyde | cytoplasm | - | G_MDC6160701__46__1 | -
FDMO4: FMNH2-dependent monooxygenase (butanesulfonate) | O2 + Butanesulfonate + Reduced FMN -> Butanal + H+ + Sulfite + H2O + FMN | cytoplasm | 1.14.14.5 | G_MDC6160701__46__1 | -
FDMO6: FMNH2-dependent monooxygenase (sulfoacetate) | O2 + Sulfoacetate + Reduced FMN -> H+ + Sulfite + Glyoxylate + H2O + FMN | cytoplasm | - | G_MDC6160701__46__1 | -
FDMO2: FMNH2-dependent monooxygenase (methanesulfonate) | O2 + Reduced FMN + Methanesulfonate -> H+ + Formaldehyde + Sulfite + H2O + FMN | cytoplasm | 1.14.14.34, 1.14.14.5 | G_MDC6160701__46__1 | -
NAt3pp: Sodium transport out via proton antiport (cytoplasm to periplasm) | H+ [periplasm] + Sodium [cytoplasm] -> H+ [cytoplasm] + Sodium [periplasm] | several | - | G_MDC6161169__46__1 | -
CA2t3pp: Calcium (Ca+2) transport out via proton antiport (periplasm) | H+ [periplasm] + Calcium [cytoplasm] -> Calcium [periplasm] + H+ [cytoplasm] | several | - | G_MDC6161169__46__1 | -
AGt3: Silver transport out via proton antiport | H+ [extracellular] + Silver [cytoplasm] -> Silver [extracellular] + H+ [cytoplasm] | several | - | G_MDC6165733__46__1 and G_MDC6160753__46__1 and G_MDC6163829__46__1 | -
Kt2pp: Potassium transport in via proton symport (periplasm) | H+ [periplasm] + Potassium [periplasm] -> H+ [cytoplasm] + Potassium [cytoplasm] | several | - | G_MDC6162133__46__1 or G_MDC6162132__46__1 | -
Kt3pp: Potassium transport out via proton antiport (periplasm) | H+ [periplasm] + Potassium [cytoplasm] -> H+ [cytoplasm] + Potassium [periplasm] | several | - | G_MDC6161169__46__1 or G_MDC6162998__46__1 | -
Kabcpp: Potassium ABC transporter (periplasm) | ATP [cytoplasm] + H2O [cytoplasm] + Potassium [periplasm] -> H+ [cytoplasm] + ADP [cytoplasm] + Phosphate [cytoplasm] + Potassium [cytoplasm] | several | 3.6.3.10, 3.6.3.12 | G_MDC6162957__46__1 and G_MDC6162958__46__1 and (G_MDC6162959__46__1 or G_MDC6162959__46__1) | -
NI2uabcpp: Nickel transport via ABC system (uptake, periplasm) | ATP [cytoplasm] + Nickel [periplasm] + H2O [cytoplasm] -> H+ [cytoplasm] + Nickel [cytoplasm] + ADP [cytoplasm] + Phosphate [cytoplasm] | several | 3.6.3.24 | (G_MDC6162856__46__1 and G_MDC6162524__46__1 and G_MDC6164926__46__1 and G_MDC6160992__46__1 and G_MDC6161470__46__1) or G_MDC6162889__46__1 | -
NI2abcpp: Nickle (Ni+2) ABC transporter (periplasm) | Nickel [cytoplasm] + ATP [cytoplasm] + H2O [cytoplasm] -> H+ [cytoplasm] + ADP [cytoplasm] + Phosphate [cytoplasm] + Nickel [periplasm] | several | 3.6.3.24 | G_MDC6161995__46__1 | -
NI2tpp: Nickel (+2) transport in via permease (no H+) | Nickel [periplasm] -> Nickel [cytoplasm] | several | - | G_MDC6165498__46__1 | -
NI2t3pp: Nickle (Ni+2) transport out via proton antiport (periplasm) | Nickel [cytoplasm] + H+ [periplasm] -> H+ [cytoplasm] + Nickel [periplasm] | several | - | G_MDC6160140__46__1 or G_MDC6161375__46__1 | -
CU2abcpp: Copper (Cu+2) ABC transporter (periplasm) | ATP [cytoplasm] + Copper [cytoplasm] + H2O [cytoplasm] -> Copper [periplasm] + H+ [cytoplasm] + ADP [cytoplasm] + Phosphate [cytoplasm] | several | 3.6.3.4 | G_MDC6161995__46__1 or G_MDC6163081__46__1 or G_MDC6163735__46__1 or G_MDC6165220__46__1 | -
CU2tpp: Copper transport in via permease (no H+) | Copper [periplasm] -> Copper [cytoplasm] | several | - | G_MDC6163438__46__1 | -
CD2abcpp: Cadmium (Cd+2) ABC transporter (periplasm) | Cadmium [cytoplasm] + ATP [cytoplasm] + H2O [cytoplasm] -> H+ [cytoplasm] + Cadmium [periplasm] + ADP [cytoplasm] + Phosphate [cytoplasm] | several | 3.6.3.46, 3.6.3.3 | G_MDC6163081__46__1 or G_MDC6161995__46__1 | -
CD2tpp: Cadmium (+2) transport in via permease (no H+) | Cadmium [periplasm] -> Cadmium [cytoplasm] | several | - | G_MDC6163438__46__1 | -
CD2t3pp: Cadmium (Cd+2) transport out via proton antiport (periplasm) | Cadmium [cytoplasm] + H+ [periplasm] -> H+ [cytoplasm] + Cadmium [periplasm] | several | - | G_MDC6161375__46__1 | -
ZN2tpp: Zinc transport in via permease (no H+) | Zinc [periplasm] -> Zinc [cytoplasm] | several | - | G_MDC6163438__46__1 | -
ZN2abcpp: Zinc (Zn+2) ABC transporter, efflux (periplasm) | Zinc [cytoplasm] + ATP [cytoplasm] + H2O [cytoplasm] -> H+ [cytoplasm] + ADP [cytoplasm] + Phosphate [cytoplasm] + Zinc [periplasm] | several | 3.6.3.5 | G_MDC6161995__46__1 | -
ZNabcpp: Zinc (Zn+2) transport via ABC system (periplasm) | Zinc [periplasm] + ATP [cytoplasm] + H2O [cytoplasm] -> H+ [cytoplasm] + ADP [cytoplasm] + Phosphate [cytoplasm] + Zinc [cytoplasm] | several | 3.6.3.5 | G_MDC6165740__46__1 and G_MDC6165741__46__1 and G_MDC6165739__46__1 | -
ZN2t3pp: Zinc (Zn+2) transport out via proton antiport (periplasm) | H+ [periplasm] + Zinc [cytoplasm] -> H+ [cytoplasm] + Zinc [periplasm] | several | - | G_MDC6161375__46__1 | -
COBALT2tpp: Cobalt transport in via permease (no H+) | Co2+ [periplasm] -> Co2+ [cytoplasm] | several | - | G_MDC6165498__46__1 | -
COBALT2abcpp: Cobalt (Co+2) ABC transporter (periplasm) | ATP [cytoplasm] + Co2+ [cytoplasm] + H2O [cytoplasm] -> H+ [cytoplasm] + ADP [cytoplasm] + Phosphate [cytoplasm] + Co2+ [periplasm] | several | - | G_MDC6161995__46__1 | -
COBALT2t3pp: Cobalt (Co+2) transport out via proton antiport (periplasm) | H+ [periplasm] + Co2+ [cytoplasm] -> H+ [cytoplasm] + Co2+ [periplasm] | several | - | G_MDC6161375__46__1 | -
MN2tpp: Manganese transport in via permease (no H+) | Manganese [periplasm] -> Manganese [cytoplasm] | several | - | G_MDC6163438__46__1 | -
MN2t3pp: Manganese (Mn+2) transport out via proton antiport (periplasm) | Manganese [cytoplasm] + H+ [periplasm] -> H+ [cytoplasm] + Manganese [periplasm] | several | - | G_MDC6161375__46__1 | -